AGORA 1.03 Solobacterium moorei F0204: Exchange/demand reaction
Organism: Solobacterium moorei F0204
156 reactions and 109 genes.

1. Demand for ATP, Cytosolic
   ATP + H2O => ADP + H+ + phosphate  (cytosol)

2. DNA replication
   => DNA replication  (cytosol)
   Genes: (g.3055.peg.856 or g.3055.peg.723) and (g.3055.peg.1535) and (g.3055.peg.1596) and (g.3055.peg.1242) and (g.3055.peg.962) and (g.3055.peg.1526) and (g.3055.peg.602) and (g.3055.peg.1443) and (g.3055.peg.1094) and (g.3055.peg.261) and (g.3055.peg.1205) and (g.3055.peg.1573) and (g.3055.peg.1645) and (g.3055.peg.867) and (g.3055.peg.1887 or g.3055.peg.750) and (g.3055.peg.1603) and (g.3055.peg.28 or g.3055.peg.123) and (g.3055.peg.1121) and (g.3055.peg.1069)

3. Protein biosynthesis
   => Protein biosynthesis  (cytosol)
   Genes: (g.3055.peg.127) and (g.3055.peg.789) and (g.3055.peg.390) and (g.3055.peg.342) and (g.3055.peg.177) and (g.3055.peg.465) and (g.3055.peg.147) and (g.3055.peg.1011) and (g.3055.peg.823) and (g.3055.peg.131) and (g.3055.peg.956) and (g.3055.peg.890) and (g.3055.peg.942) and (g.3055.peg.1019) and (g.3055.peg.267) and (g.3055.peg.362) and (g.3055.peg.1306) and (g.3055.peg.173) and (g.3055.peg.549) and (g.3055.peg.1536) and (g.3055.peg.1708) and (g.3055.peg.453) and (g.3055.peg.774) and (g.3055.peg.1562) and (g.3055.peg.1589) and (g.3055.peg.139) and (g.3055.peg.163) and (g.3055.peg.1769) and (g.3055.peg.162) and (g.3055.peg.552) and (g.3055.peg.389) and (g.3055.peg.1080) and (g.3055.peg.1047) and (g.3055.peg.715) and (g.3055.peg.1600 or g.3055.peg.1665) and (g.3055.peg.1008) and (g.3055.peg.415) and (g.3055.peg.87) and (g.3055.peg.291) and (g.3055.peg.421) and (g.3055.peg.42) and (g.3055.peg.235) and (g.3055.peg.1326) and (g.3055.peg.944) and (g.3055.peg.39) and (g.3055.peg.872) and (g.3055.peg.476) and (g.3055.peg.417) and (g.3055.peg.964) and (g.3055.peg.664) and (g.3055.peg.1932) and (g.3055.peg.1865) and (g.3055.peg.1652) and (g.3055.peg.863) and (g.3055.peg.1036) and (g.3055.peg.1859) and (g.3055.peg.232) and (g.3055.peg.1073) and (g.3055.peg.1039 or g.3055.peg.1142) and (g.3055.peg.808) and (g.3055.peg.1066) and (g.3055.peg.82) and (g.3055.peg.1748) and (g.3055.peg.1299) and (g.3055.peg.696) and (g.3055.peg.1037) and (g.3055.peg.547) and (g.3055.peg.30) and (g.3055.peg.843) and (g.3055.peg.1304) and (g.3055.peg.383) and (g.3055.peg.782) and (g.3055.peg.1651)

4. RNA transcription
   => RNA transcription  (cytosol)
   Genes: (g.3055.peg.875) and (g.3055.peg.1337) and (g.3055.peg.1758) and (g.3055.peg.1401) and (g.3055.peg.219) and (g.3055.peg.1735) and (g.3055.peg.69 or g.3055.peg.1489) and (g.3055.peg.1144) and (g.3055.peg.629) and (g.3055.peg.484) and (g.3055.peg.902)

Boundary reactions, cytosol, leaves the system: 5-Methylthio-D-ribose; Hydroquinone; L-homocysteine.

Boundary reactions, cytosol, both ways: 4,5-dihydroxy-2,3-pentanedione; Produced biomass; Peptidoglycan polymer (n-1 subunits).

Boundary reactions, extracellular space, both ways: 1,2-Diacyl-sn-glycerol (dioctadecanoyl, n-C18:0); meso-2,6-Diaminoheptanedioate; 2-Demethylmenaquinone 8; 2-Oxobutanoate; L-dopa; 4-hydroxybenzoate; 5-hydroxy-L-tryptophan; acetate; acetaldehyde; N-acetyl-D-glucosamine; Adenine; Adenosylcobalamin; L-alanine; L-alanyl-L-aspartate; L-alanyl-L-glutamine; L-alanyl-L-glutamate; L-alanylglycine; L-alanyl-L-histidine; L-alanyl-L-leucine; L-alanyl-L-threonine; L-arabinose; Arbutin; L-argininium(1+); Arsenobetaine; L-asparagine; arsenite; arsenate; L-aspartate(1-); butyrate; calcium(2+); Cob(I)alamin; Cob(II)alamin; Cadmium; cellobiose; L-cysteinylglycine; Chloride; carbon dioxide; Co2+; chromate; cytosine; Cu2+; L-cysteine; Cytidine; 2-deoxyadenosine; Deoxycytidine; Deoxyguanosine; dopaminium(1+); 2-deoxy-D-ribose; ethanol; Fe2+; Fe3+; Folate; Formate; D-Fructose; D-Galactose; galactitol; D-Glucosamine; glycolaldehyde; D-glucose; L-glutamine; L-glutamate(1-); Glycine; Glycyl-L-asparagine; Glycyl-L-aspartate; glycine betaine; Glycerol; Gly-Cys; Glycyl-L-glutamine; Glycyl-L-glutamate; Glycylleucine; Glycyl-L-methionine; Glycylphenylalanine; Glycylproline; Glycyl-L-tyrosine; Guanine; proton; Water; Hg2+; L-histidine; histamium; Hypoxanthine; L-isoleucine; Inosine; potassium; (R)-lactate; (S)-lactate; L-leucine; L-lysinium(1+); Maltose; Maltohexaose; maltotriose; D-Mannose; mannotriose (beta-1,4); Melibiose; D-Methionine; L-methionine; L-methionyl-L-alanine; L-methionine-R-sulfoxide; L-Methionine Sulfoxide; magnesium; Mn2+; D-Mannitol; Menaquinone 8; Sodium; Nicotinate; Ammonium; Nitrite; Nitrate; O2; Ornithine; Lead; L-phenylalanine; Protoheme; hydrogenphosphate; (R)-Pantothenate; propionate; L-proline; Pyridoxamine; Pyridoxal; Pyridoxine; Ubiquinone-8; D-ribose; Riboflavin; Salicin; D-glucitol; L-serine; Siroheme; sulfate; Spermidine; serotonin(1+); Stachyose; Succinate; Sucrose; Taurine; Thiamin; L-threonine; Thymidine; Trehalose; L-tryptophan; tryptaminium; tyraminium; L-tyrosine; uracil; Uridine; L-valine; Zinc.